GCA_900475675.1 (dienerlab/2026_strain_course): isopropanol biosynthesis (engineered)
Organism: an organism or community that the file does not name
20 reactions.

1. Succinyl-CoA:acetyl-CoA C-acyltransferase (rxn00598_c0), EC 2.3.1.16, 2.3.1.9
   CoA + 3-Oxoadipyl-CoA → Acetyl-CoA + Succinyl-CoA  (cytosol)
   KEGG R00829; MetaNetX MNXR94967

2. Acetyl-CoA:acetyl-CoA C-acetyltransferase (rxn00178_c0), EC 2.3.1.16, 2.3.1.9
   2 Acetyl-CoA ⇌ CoA + Acetoacetyl-CoA  (cytosol)
   KEGG R00238; MetaNetX MNXR95194

3. acetyl-CoA:propanoyl-CoA 2-C-acetyltransferase (rxn00676_c0), EC 2.3.1.16, 2.3.1.9
   Acetyl-CoA + Propionyl-CoA ⇌ CoA + 2-Methylacetoacetyl-CoA  (cytosol)
   KEGG R00927; MetaNetX MNXR95195

4. butanoyl-CoA:acetyl-CoA C-butanoyltransferase (rxn00874_c0), EC 2.3.1.16, 2.3.1.9
   Acetyl-CoA + Butyryl-CoA ⇌ CoA + 3-Oxohexanoyl-CoA  (cytosol)
   KEGG R01177; MetaNetX MNXR95196

5. Octanoyl-CoA:acetyl-CoA C-acyltransferase (rxn02680_c0), EC 2.3.1.16, 2.3.1.9
   Acetyl-CoA + Octanoyl-CoA ⇌ CoA + 3-Oxodecanoyl-CoA  (cytosol)
   KEGG R03778; MetaNetX MNXR95198

6. myristoyl-CoA:acetylCoA C-myristoyltransferase (rxn02804_c0), EC 2.3.1.16, 2.3.1.9
   Acetyl-CoA + Myristoyl-CoA ⇌ CoA + 3-Oxopalmitoyl-CoA  (cytosol)
   KEGG R03991; MetaNetX MNXR95203

7. Decanoyl-CoA:acetyl-CoA C-acyltransferase (rxn03243_c0), EC 2.3.1.16, 2.3.1.9
   Acetyl-CoA + Decanoyl-CoA ⇌ CoA + 3-Oxododecanoyl-CoA  (cytosol)
   KEGG R04742; MetaNetX MNXR95200

8. Hexanoyl-CoA:acetyl-CoA C-acyltransferase (rxn03248_c0), EC 2.3.1.16, 2.3.1.9
   Acetyl-CoA + Hexanoyl-CoA ⇌ CoA + 3-Oxooctanoyl-CoA  (cytosol)
   KEGG R04747; MetaNetX MNXR109092

9. rxn03796 (rxn03796_c0), EC 2.3.1.16, 2.3.1.9
   CoA + Benzoyl acetyl-CoA ⇌ H+ + Acetyl-CoA + Benzoyl-CoA  (cytosol)
   KEGG R05506; MetaNetX MNXR109642

10. Acyl-CoA:acetyl-CoA C-acyltransferase (rxn05831_c0), EC 2.3.1.16, 2.3.1.9
   Acetyl-CoA + Acyl-CoA ⇌ CoA + 3-Oxoacyl-CoA  (cytosol)
   KEGG R00391; MetaNetX MNXR100928

11. Lauroyl-CoA:acetyl-CoA C-acyltransferase (rxn06510_c0), EC 2.3.1.16, 2.3.1.9
   Acetyl-CoA + Lauroyl-CoA ⇌ CoA + 3-Oxotetradecanoyl-CoA  (cytosol)
   KEGG R03858; MetaNetX MNXR95201

12. rxn07681 (rxn07681_c0), EC 2.3.1.16, 2.3.1.9
   Acetyl-CoA + OPC6-CoA ⇌ CoA + 3-Oxo-OPC8-CoA  (cytosol)
   KEGG R07891; MetaNetX MNXR111474

13. rxn07685 (rxn07685_c0), EC 2.3.1.16, 2.3.1.9
   Acetyl-CoA + OPC4-CoA ⇌ CoA + 3-Oxo-OPC6-CoA  (cytosol)
   KEGG R07895; MetaNetX MNXR111478

14. rxn07689 (rxn07689_c0), EC 2.3.1.16, 2.3.1.9
   Acetyl-CoA + (+)-7-Isojasmonic acid CoA ⇌ CoA + 3-Oxo-OPC4-CoA  (cytosol)
   KEGG R07899; MetaNetX MNXR111482

15. rxn07727 (rxn07727_c0), EC 2.3.1.16, 2.3.1.9
   Acetyl-CoA + (4Z,7Z,10Z,13Z,16Z,19Z)-Docosahexaenoyl-CoA ⇌ CoA + (6Z,9Z,12Z,15Z,18Z,21Z)-3-Oxotetracosahexa-6,9,12,15,18,21-enoyl-CoA  (cytosol)
   KEGG R07937; MetaNetX MNXR111520

16. rxn07743 (rxn07743_c0), EC 2.3.1.16, 2.3.1.9
   Acetyl-CoA + (4Z,7Z,10Z,13Z,16Z)-Docosapentaenoyl-CoA ⇌ CoA + (6Z,9Z,12Z,15Z,18Z)-3-Oxotetracosapenta-6,9,12,15,18-enoyl-CoA  (cytosol)
   KEGG R07953; MetaNetX MNXR111536

17. 7-methyl-3-oxo-6-octenoyl-CoA:acetyl-CoA C-acyltransferase (rxn07880_c0), EC 2.3.1.16, 2.3.1.9
   CoA + 7-Methyl-3-oxo-6-octenoyl-CoA ⇌ Acetyl-CoA + 5-Methylhex-4-enoyl-CoA  (cytosol)
   KEGG R08091; MetaNetX MNXR111670

18. 3-methylcrotonyl-CoA:acetyl-CoA C-acyltransferase (rxn07884_c0), EC 2.3.1.16, 2.3.1.9
   CoA + 5-Methyl-3-oxo-4-hexenoyl-CoA ⇌ H+ + Acetyl-CoA + Dimethylacryloyl-CoA  (cytosol)
   KEGG R08095; MetaNetX MNXR111674

19. acetyl-CoA C-acyltransferase, putative / 3-ketoacyl-CoA thiolase, putative (rxn03288_c0), EC 2.3.1.16, 2.3.1.9
   CoA + 3alpha,7alpha-Dihydroxy-5beta-24-oxocholestanoyl-CoA → Propionyl-CoA + Chenodeoxyglycocholoyl-CoA  (cytosol)

20. 3-ketoacyl-CoA thiolase (rxn08767_c0), EC 2.3.1.16, 2.3.1.9
   CoA + 3-Oxostearoyl-CoA → H+ + Acetyl-CoA + Palmitoyl-CoA  (cytosol)